One subsystem of EMBL GEMs Acidaminobacter hydrogenoformans DSM 2784, a genome-scale metabolic model of Acidaminobacter hydrogenoformans DSM 2784: 5 reactions and 7 genes.
The model file names no subsystems; reactions are grouped by the subsystem or pathway that their identifiers have in BiGG, VMH, KEGG or MetaCyc, so a group may be only a fragment of its pathway.

1. Glutamine synthetase, EC 6.3.1.2
   ATP + L-Glutamate + Ammonium → ADP + L-Glutamine + H+ + Phosphate  (cytosol)
   Genes: WP_092589514.1 or WP_092589566.1

2. Glutaminase, EC 6.3.5.5
   L-Glutamine + H2O → L-Glutamate + Ammonium  (cytosol)
   Genes: WP_092589482.1

3. Glutamate dehydrogenase  NAD, EC 1.4.1.4
   L-Glutamate + H2O + Nicotinamide adenine dinucleotide → 2-Oxoglutarate + H+ + Nicotinamide adenine dinucleotide - reduced + Ammonium  (cytosol)
   Genes: WP_092591639.1

4. Glutamate dehydrogenase (NADP), EC 1.4.1.4
   L-Glutamate + H2O + Nicotinamide adenine dinucleotide phosphate ⇌ 2-Oxoglutarate + H+ + Nicotinamide adenine dinucleotide phosphate - reduced + Ammonium  (cytosol)
   Genes: WP_092590831.1 or WP_092591639.1

5. Glutamate synthase (NADPH), EC 1.4.1.13
   2-Oxoglutarate + L-Glutamine + H+ + Nicotinamide adenine dinucleotide phosphate - reduced → 2 L-Glutamate + Nicotinamide adenine dinucleotide phosphate  (cytosol)
   Genes: WP_092590114.1 and WP_092592606.1

Subsystem: Glutamate metabolism